De Novo Triacylglycerol Biosynthesis TG(i-22:0/12:0/14:0) (SMP0111488, PW112531)

Organism: Bos taurus
Category: Metabolite Pathway / Metabolic
Propagated by homology from SMP0041611

Description
A triglyceride (TG, triacylglycerol, TAG, or triacylglyceride) is an ester derived from glycerol and three fatty acids. Triglycerides are the main constituents of body fat in humans and other animals, as well as vegetable fat. They are also present in the blood to enable the bidirectional transference of adipose fat and blood glucose from the liver, and are a major component of human skin oils (Wikipedia). De novo biosynthesis of triglycerides is also known as the phosphatidic acid pathway, and it is mainly associated with the liver and adipose tissue. All membrane-localized enzymes are coloured dark green in the image. First, dihydroxyacetone phosphate (or glycerone phosphate) from glycolysis is used by the cytosolic enzyme glycerol-3-phosphate dehydrogenase [NAD(+)] to synthesize sn-glycerol 3-phosphate. Second, the mitochondrial outer membrane enzyme glycerol-3-phosphate acyltransferase esterifies an acyl-group to the sn-1 position of sn-glycerol 3-phosphate to form 1-acyl-sn-glycerol 3-phosphate (lysophosphatidic acid or LPA). The next three steps are localized to the endoplasmic reticulum membrane. The enzyme 1-acyl-sn-glycerol-3-phosphate acyltransferase converts LPA into phosphatidic acid (1,2-diacyl-sn-glycerol 3-phosphate) by esterifying an acyl-group to the sn-2 position of the glycerol backbone. Next, magnesium-dependent phosphatidate phosphatase catalyzes the conversion of phosphatidic acid into diacylglycerol. Last, the enzyme diacylglycerol O-acyltransferase synthesizes triacylglycerol from diacylglycerol and a fatty acyl-CoA.

Proteins
Glycerol-3-phosphate dehydrogenase [NAD(+)], cytoplasmic (GPD1, Q5EA88); Dihydroxyacetone phosphate acyltransferase (GNPAT, A4IF87); Lipin 1 (LPIN1, E1BPE8); Diacylglycerol O-acyltransferase 1 (DGAT1, Q8MK44); 1-acyl-sn-glycerol-3-phosphate acyltransferase alpha (AGPAT1, Q95JH2)

Metabolites
Coenzyme A; DG(i-22:0/12:0/0:0); Dihydroxyacetone phosphate; Glycerol 3-phosphate; Hydrogen Ion; Isodocosanoyl-CoA; LPA(i-22:0/0:0); Lauroyl-CoA; NAD; NADH; PA(i-22:0/12:0); Phosphate; TG(i-22:0/12:0/14:0); Tetradecanoyl-CoA; Water

Steps
1. NADH + Dihydroxyacetone phosphate + Hydrogen Ion => NAD + Glycerol 3-phosphate; catalyst: Glycerol-3-phosphate dehydrogenase [NAD(+)], cytoplasmic (GPD1)
2. Isodocosanoyl-CoA + Glycerol 3-phosphate => Coenzyme A + LPA(i-22:0/0:0); catalyst: Dihydroxyacetone phosphate acyltransferase (GNPAT)
3. Transport: LPA(i-22:0/0:0) [Mitochondrial Outer Membrane] => LPA(i-22:0/0:0) [Endoplasmic Reticulum Membrane]
4. LPA(i-22:0/0:0) + Lauroyl-CoA => Coenzyme A + PA(i-22:0/12:0); catalyst: 1-acyl-sn-glycerol-3-phosphate acyltransferase alpha (AGPAT1)
5. Water + PA(i-22:0/12:0) => DG(i-22:0/12:0/0:0) + Phosphate; catalyst: Lipin 1 (LPIN1)
6. Tetradecanoyl-CoA + DG(i-22:0/12:0/0:0) => Coenzyme A + TG(i-22:0/12:0/14:0); catalyst: Diacylglycerol O-acyltransferase 1 (DGAT1)

Linked pathways
Glycolysis via Dihydroxyacetone phosphate

References
PMID 8944226, PMID 16305752, PMID 11860120, PMID 19393038, PMID 11827942, PMID 12077321